Path2Models BMID000000142584: Aminoacyl-tRNA biosynthesis
Organism: Raoultella ornithinolytica B6
25 reactions and 29 genes.
The model assigns no subsystems; reactions are grouped by the KEGG pathway of their KEGG reaction, so a group may be only a fragment of its pathway. Arrows are two-way because the pipeline did not curate directions.

- H(+) + phosphate + L-selenocysteinyl-tRNA(Sec) ⇌ selenophosphate + L-seryl-tRNA(Sec) in the intracellular. selenophosphate:L-seryl-tRNASec selenium transferase (EC 2.9.1.1), encoded by RORB6_16370 or RORB6_19560.
- H(+) + ATP + L-serine + tRNA(Sec) ⇌ diphosphate(3-) + AMP + L-seryl-tRNA(Sec) in the intracellular. L-serine:tRNASec ligase (AMP-forming) (EC 6.1.1.11), encoded by RORB6_10535.
- ATP + L-glutamate + tRNA(Glu) ⇌ diphosphate(3-) + AMP + L-glutamyl-tRNA(Glu) in the intracellular. L-glutamate:tRNA(Glu) ligase (AMP-forming) (EC 6.1.1.17, 6.1.1.24), encoded by RORB6_00720.
- H2O + ATP + L-glutamine zwitterion + L-glutamyl-tRNA(Glu) ⇌ 2 H(+) + ADP + L-glutamate + Gln-tRNA(Gln) + phosphate in the intracellular. Glu-tRNA(Gln):L-glutamine amido-ligase(ADP-forming) (EC 6.3.5.7), encoded by RORB6_09680.
- H(+) + diphosphate(3-) + AMP + Gln-tRNA(Gln) ⇌ ATP + L-glutamine zwitterion + tRNA(Gln) in the intracellular. L-Glutamine:tRNA(Gln) ligase (AMP-forming) (EC 6.1.1.18), encoded by RORB6_11600.
- H2O + ATP + L-glutamine zwitterion + L-aspartyl-tRNA(Asn) ⇌ 2 H(+) + ADP + L-glutamate + Asn-tRNA(Asn) + phosphate in the intracellular. Asp-tRNA(Asn):L-glutamine amido-ligase (ADP-forming) (EC 6.3.5.6), encoded by RORB6_09680.
- H(+) + diphosphate(3-) + AMP + Asn-tRNA(Asn) ⇌ L-asparagine zwitterion + ATP + tRNA(Asn) in the intracellular. L-Asparagine:tRNA(Asn) ligase (AMP-forming) (EC 6.1.1.22), encoded by RORB6_10345.
- H(+) + diphosphate(3-) + AMP + L-isoleucyl-tRNA(Ile) ⇌ L-isoleucine zwitterion + ATP + tRNA(Ile) in the intracellular. L-Isoleucine:tRNA(Ile) ligase (AMP-forming) (EC 6.1.1.5), encoded by RORB6_15125.
- H(+) + diphosphate(3-) + AMP + L-histidyl-tRNA(His) ⇌ L-histidine zwitterion + ATP + tRNA(His) in the intracellular. L-Histidine:tRNA(His) ligase (AMP-forming) (EC 6.1.1.21), encoded by RORB6_00350.
- H(+) + diphosphate(3-) + AMP + L-phenylalanyl-tRNA(Phe) ⇌ ATP + tRNA(Phe) + L-phenylalanine in the intracellular. L-Phenylalanine:tRNA(Ala) ligase (AMP-forming) (EC 6.1.1.20), encoded by RORB6_04060 or RORB6_04065.
- 2 H(+) + diphosphate(3-) + AMP + Arg-tRNA(Arg) ⇌ ATP + L-argininium(1+) + tRNA(Arg) in the intracellular. L-Arginine:tRNA(Arg) ligase (AMP-forming) (EC 6.1.1.19), encoded by RORB6_02805.
- H(+) + ATP + L-cysteine zwitterion + tRNA(Cys) ⇌ diphosphate(3-) + AMP + L-cysteinyl-tRNA(Cys) in the intracellular. L-Cysteine:tRNA(Cys) ligase (AMP-forming) (EC 6.1.1.16), encoded by RORB6_12790.
- H(+) + diphosphate(3-) + AMP + glycyl-tRNA(Gly) ⇌ glycine + ATP + tRNA(Gly) in the intracellular. glycine:tRNA(Gly) ligase (AMP-forming) (EC 6.1.1.14), encoded by RORB6_19710 or RORB6_19715.
- ATP + L-aspartate(1-) + tRNA(Asp) ⇌ diphosphate(3-) + AMP + L-aspartyl-tRNA(Asn) in the intracellular. L-Aspartate:tRNA(Asp) ligase (AMP-forming) (EC 6.1.1.12, 6.1.1.23), encoded by RORB6_02845.
- H(+) + diphosphate(3-) + AMP + L-seryl-tRNA(Ser) ⇌ ATP + L-serine + tRNA(Ser) in the intracellular. L-Serine:tRNA(Ser) ligase (AMP-forming) (EC 6.1.1.11), encoded by RORB6_10535.
- H(+) + diphosphate(3-) + AMP + Met-tRNA(Met) ⇌ ATP + L-methionine zwitterion + tRNA(Met) in the intracellular. L-Methionine:tRNAMet ligase (AMP-forming) (EC 6.1.1.10), encoded by RORB6_01730.
- H(+) + diphosphate(3-) + AMP + L-valyl-tRNA(Val) ⇌ L-valine zwitterion + ATP + tRNA(Val) in the intracellular. L-Valine:tRNAVal ligase (AMP-forming) (EC 6.1.1.9), encoded by RORB6_16250.
- H(+) + diphosphate(3-) + AMP + Ala-tRNA(Ala) ⇌ ATP + L-alanine zwitterion + tRNA(Ala) in the intracellular. L-Alanine:tRNA(Ala) ligase (AMP-forming) (EC 6.1.1.7), encoded by RORB6_24090.
- H(+) + ATP + L-lysinium(1+) + MNXM95609 ⇌ diphosphate(3-) + AMP + L-lysyl-tRNA(Lys) in the intracellular. L-Lysine:tRNALys ligase (AMP-forming) (EC 6.1.1.6), encoded by RORB6_12655 or RORB6_16780 or RORB6_22910.
- H(+) + diphosphate(3-) + AMP + Leu-tRNA(Leu) ⇌ L-leucine zwitterion + ATP + tRNA(Leu) in the intracellular. L-Leucine:tRNA(Leu) ligase (AMP-forming) (EC 6.1.1.4), encoded by RORB6_11695.
- H(+) + diphosphate(3-) + AMP + L-threonyl-tRNA(Thr) ⇌ L-threonine zwitterion + ATP + tRNA(Thr) in the intracellular. L-Threonine:tRNA(Thr) ligase (AMP-forming) (EC 6.1.1.3), encoded by RORB6_04040.
- H(+) + diphosphate(3-) + AMP + L-tryptophyl-tRNA(Trp) ⇌ ATP + tRNA(Trp) + L-tryptophan zwitterion in the intracellular. L-Tryptophan -tRNA(Trp) ligase (AMP-forming) (EC 6.1.1.2), encoded by RORB6_15800 or RORB6_20655.
- H(+) + diphosphate(3-) + AMP + L-tyrosyl-tRNA(Tyr) ⇌ ATP + L-tyrosine zwitterion + tRNA(Tyr) in the intracellular. L-Tyrosine:tRNA(Tyr) ligase (AMP-forming) (EC 6.1.1.1), encoded by RORB6_05065.
- H(+) + diphosphate(3-) + AMP + L-prolyl-tRNA(Pro) ⇌ L-proline + ATP + tRNA(Pro) in the intracellular. L-proline:tRNA(Pro) ligase (AMP-forming) (EC 6.1.1.15), encoded by RORB6_14140.
- (6S)-5,6,7,8-tetrahydrofolate + N-formylmethionyl-tRNA(fMet) ⇌ 10-formyltetrahydrofolate(2-) + Met-tRNA(Met) in the intracellular. 10-Formyltetrahydrofolate:L-methionyl-tRNA N-formyltransferase (EC 2.1.2.9), encoded by RORB6_21005.

Genes: RORB6_16370, RORB6_19560, RORB6_21005, RORB6_00720, RORB6_15125, RORB6_10345, RORB6_00350, RORB6_04060, RORB6_04065, RORB6_02805, RORB6_11600, RORB6_12790, RORB6_19710, RORB6_19715, RORB6_02845, RORB6_10535, RORB6_01730, RORB6_16250, RORB6_24090, RORB6_12655, RORB6_16780, RORB6_22910, RORB6_11695, RORB6_04040, RORB6_15800, RORB6_20655, RORB6_05065, RORB6_14140, RORB6_09680